# Naphthalene degradation - Saccharolobus islandicus Y.N.15.51
KEGG pathway sin00626
Organism: Saccharolobus islandicus Y.N.15.51 (Prokaryotes > Archaea > Thermoproteota > Saccharolobus)
Projected from a reference pathway through KEGG orthologs, so not all of it need apply to this organism.
Class: Metabolism > Xenobiotics biodegradation and metabolism

## Reactions
- 1-Hydroxymethylnaphthalene => 1-Naphthaldehyde. 1-Hydroxymethylnaphthalene + NAD+ <=> 1-Naphthaldehyde + NADH + H+ (R06917, EC 1.1.1.1). Catalysed by alcohol dehydrogenase: YN1551_2663; alcohol dehydrogenase, propanol-preferring: YN1551_2043, YN1551_2640, YN1551_2663, YN1551_2900.
- (2-Naphthyl)methanol => 2-Naphthaldehyde. (2-Naphthyl)methanol + NAD+ <=> 2-Naphthaldehyde + NADH + H+ (R06927, EC 1.1.1.1). Catalysed by alcohol dehydrogenase: YN1551_2663; alcohol dehydrogenase, propanol-preferring: YN1551_2043, YN1551_2640, YN1551_2663, YN1551_2900.
